One subsystem of Model Exported from COBRA Toolbox (emilpaulitz/PCM), a genome-scale metabolic model of Arabidopsis thaliana: 8 reactions and 58 genes.

1. NADH:monodehydroascorbate oxidoreductase, EC 1.6.5.4
   NADH + H+, proton + 2 Monodehydroascorbate => NAD+ + 2 Ascorbate  (chloroplast)
   Genes: LOC25502104

2. L-ascorbate:hydrogen-peroxide oxidoreductase, EC 1.11.1.11
   Hydrogen peroxide + Ascorbate => 2 H2O, water + Dehydroascorbate  (chloroplast)
   Genes: LOC11414804

3. photosystem II, EC 1.10.3.9
   2 H2O, water [chloroplast] + 4 H+, proton [chloroplast] + 4 Photon [chloroplast] + 2 Plastoquinone-9 [chloroplast] => O2, oxygen [chloroplast] + 2 Plastoquinol-9 [chloroplast] + 4 H+, proton [thylakoidLumen]
   Genes: ((lcl_NC_003119.8_prot_YP_001381746.1_76 or lcl_NC_053045.1_prot_XP_039688978.1_1295 or lcl_NC_053047.1_prot_XP_039691191.1_1414 or lcl_NC_053048.1_prot_XP_039683986.1_644) and lcl_NC_003119.8_prot_YP_001381719.1_49 and lcl_NC_003119.8_prot_YP_001381720.1_50 and lcl_NC_003119.8_prot_YP_001381730.1_60 and lcl_NC_003119.8_prot_YP_001381731.1_61 and (lcl_NC_003119.8_prot_YP_001381732.2_62 or lcl_NC_053049.1_prot_XP_039685305.1_514) and lcl_NC_003119.8_prot_YP_001381733.1_63 and lcl_NC_003119.8_prot_YP_001381714.1_44 and lcl_NC_003119.8_prot_YP_001381713.2_43 and lcl_NC_003119.8_prot_YP_001381712.1_42 and lcl_NC_003119.8_prot_YP_001381711.1_41 and (lcl_NC_003119.8_prot_YP_001381703.1_33 or lcl_NC_053045.1_prot_XP_039689495.1_1283) and lcl_NC_003119.8_prot_YP_001381702.1_32 and lcl_NC_003119.8_prot_YP_001381701.1_31 and lcl_NC_003119.8_prot_YP_001381700.1_30 and PSBP-1 [At1g06680] and NPQ4 [At1g44575] and PSBY [At1g67740] and PSBR [At1g79040] and PSBX [At2g06520] and PSBW [At2g30570] and PSBTN [At3g21055] and PSBO2 [At3g50820] and PSBQ-2 [At4g05180]) or ((lcl_NC_003119.8_prot_YP_001381746.1_76 or lcl_NC_053045.1_prot_XP_039688978.1_1295 or lcl_NC_053047.1_prot_XP_039691191.1_1414 or lcl_NC_053048.1_prot_XP_039683986.1_644) and lcl_NC_003119.8_prot_YP_001381719.1_49 and lcl_NC_003119.8_prot_YP_001381720.1_50 and lcl_NC_003119.8_prot_YP_001381730.1_60 and lcl_NC_003119.8_prot_YP_001381731.1_61 and (lcl_NC_003119.8_prot_YP_001381732.2_62 or lcl_NC_053049.1_prot_XP_039685305.1_514) and lcl_NC_003119.8_prot_YP_001381733.1_63 and lcl_NC_003119.8_prot_YP_001381714.1_44 and lcl_NC_003119.8_prot_YP_001381713.2_43 and lcl_NC_003119.8_prot_YP_001381712.1_42 and lcl_NC_003119.8_prot_YP_001381711.1_41 and (lcl_NC_003119.8_prot_YP_001381703.1_33 or lcl_NC_053045.1_prot_XP_039689495.1_1283) and lcl_NC_003119.8_prot_YP_001381702.1_32 and lcl_NC_003119.8_prot_YP_001381701.1_31 and lcl_NC_003119.8_prot_YP_001381700.1_30 and PSBP-1 [At1g06680] and NPQ4 [At1g44575] and PSBY [At1g67740] and PSBR [At1g79040] and PSBX [At2g06520] and PSBW [At2g30570] and PSBTN [At3g21055] and PSBO2 [At3g50820] and PSBQA [At4g21280]) or ((lcl_NC_003119.8_prot_YP_001381746.1_76 or lcl_NC_053045.1_prot_XP_039688978.1_1295 or lcl_NC_053047.1_prot_XP_039691191.1_1414 or lcl_NC_053048.1_prot_XP_039683986.1_644) and lcl_NC_003119.8_prot_YP_001381719.1_49 and lcl_NC_003119.8_prot_YP_001381720.1_50 and lcl_NC_003119.8_prot_YP_001381730.1_60 and lcl_NC_003119.8_prot_YP_001381731.1_61 and (lcl_NC_003119.8_prot_YP_001381732.2_62 or lcl_NC_053049.1_prot_XP_039685305.1_514) and lcl_NC_003119.8_prot_YP_001381733.1_63 and lcl_NC_003119.8_prot_YP_001381714.1_44 and lcl_NC_003119.8_prot_YP_001381713.2_43 and lcl_NC_003119.8_prot_YP_001381712.1_42 and lcl_NC_003119.8_prot_YP_001381711.1_41 and (lcl_NC_003119.8_prot_YP_001381703.1_33 or lcl_NC_053045.1_prot_XP_039689495.1_1283) and lcl_NC_003119.8_prot_YP_001381702.1_32 and lcl_NC_003119.8_prot_YP_001381701.1_31 and lcl_NC_003119.8_prot_YP_001381700.1_30 and PSBP-1 [At1g06680] and NPQ4 [At1g44575] and PSBY [At1g67740] and PSBR [At1g79040] and PSBX [At2g06520] and PSBW [At2g30570] and PSBTN [At3g21055] and PSBQ-2 [At4g05180] and PSBO1 [At5g66570]) or ((lcl_NC_003119.8_prot_YP_001381746.1_76 or lcl_NC_053045.1_prot_XP_039688978.1_1295 or lcl_NC_053047.1_prot_XP_039691191.1_1414 or lcl_NC_053048.1_prot_XP_039683986.1_644) and lcl_NC_003119.8_prot_YP_001381719.1_49 and lcl_NC_003119.8_prot_YP_001381720.1_50 and lcl_NC_003119.8_prot_YP_001381730.1_60 and lcl_NC_003119.8_prot_YP_001381731.1_61 and (lcl_NC_003119.8_prot_YP_001381732.2_62 or lcl_NC_053049.1_prot_XP_039685305.1_514) and lcl_NC_003119.8_prot_YP_001381733.1_63 and lcl_NC_003119.8_prot_YP_001381714.1_44 and lcl_NC_003119.8_prot_YP_001381713.2_43 and lcl_NC_003119.8_prot_YP_001381712.1_42 and lcl_NC_003119.8_prot_YP_001381711.1_41 and (lcl_NC_003119.8_prot_YP_001381703.1_33 or lcl_NC_053045.1_prot_XP_039689495.1_1283) and lcl_NC_003119.8_prot_YP_001381702.1_32 and lcl_NC_003119.8_prot_YP_001381701.1_31 and lcl_NC_003119.8_prot_YP_001381700.1_30 and PSBP-1 [At1g06680] and NPQ4 [At1g44575] and PSBY [At1g67740] and PSBR [At1g79040] and PSBX [At2g06520] and PSBW [At2g30570] and PSBTN [At3g21055] and PSBQA [At4g21280] and PSBO1 [At5g66570])

4. superoxide:superoxide oxidoreductase, EC 1.15.1.1
   2 H+, proton + 2 Superoxide <=> O2, oxygen + Hydrogen peroxide  (chloroplast)
   Genes: LOC11406426 or LOC25483199 or LOC25489595

5. Mehler reaction, oxygen reduction from PSI, EC 1.97.1.12
   O2, oxygen + Reduced ferredoxin => Oxidized ferredoxin + Superoxide  (chloroplast)
   Genes: ((lcl_NC_003119.8_prot_YP_001381735.1_65 or lcl_NC_053044.1_prot_XP_039688202.1_1132 or lcl_NC_053045.1_prot_XP_039688971.1_1301) and (lcl_NC_003119.8_prot_YP_001381736.1_66 or lcl_NC_053044.1_prot_XP_039688201.1_1131 or lcl_NC_053045.1_prot_XP_039688970.1_1300 or lcl_NC_053048.1_prot_XP_039683982.1_1212) and lcl_NC_003119.8_prot_YP_001381717.1_47 and lcl_NC_003119.8_prot_YP_001381708.1_38 and lcl_NC_003119.8_prot_YP_001381675.1_6 and lcl_NC_053046.1_prot_XP_003610706.1_111 and PSAO [At1g08380] and lcl_NC_053042.1_prot_XP_013466249.1_1100 and PSAF [At1g31330] and PSAH2 [At1g52230] and PSAG [At1g55670] and PSAE-2 [At2g20260] and PSI-P [At2g46820] and PSAL [At4g12800] and PSAN [At5g64040]) or ((lcl_NC_003119.8_prot_YP_001381735.1_65 or lcl_NC_053044.1_prot_XP_039688202.1_1132 or lcl_NC_053045.1_prot_XP_039688971.1_1301) and (lcl_NC_003119.8_prot_YP_001381736.1_66 or lcl_NC_053044.1_prot_XP_039688201.1_1131 or lcl_NC_053045.1_prot_XP_039688970.1_1300 or lcl_NC_053048.1_prot_XP_039683982.1_1212) and lcl_NC_003119.8_prot_YP_001381717.1_47 and lcl_NC_003119.8_prot_YP_001381708.1_38 and lcl_NC_003119.8_prot_YP_001381675.1_6 and lcl_NC_053046.1_prot_XP_003610706.1_111 and PSAO [At1g08380] and lcl_NC_053042.1_prot_XP_013466249.1_1100 and PSAF [At1g31330] and PSAG [At1g55670] and PSAE-2 [At2g20260] and PSI-P [At2g46820] and PSAH-1 [At3g16140] and PSAL [At4g12800] and PSAN [At5g64040]) or ((lcl_NC_003119.8_prot_YP_001381735.1_65 or lcl_NC_053044.1_prot_XP_039688202.1_1132 or lcl_NC_053045.1_prot_XP_039688971.1_1301) and (lcl_NC_003119.8_prot_YP_001381736.1_66 or lcl_NC_053044.1_prot_XP_039688201.1_1131 or lcl_NC_053045.1_prot_XP_039688970.1_1300 or lcl_NC_053048.1_prot_XP_039683982.1_1212) and lcl_NC_003119.8_prot_YP_001381717.1_47 and lcl_NC_003119.8_prot_YP_001381708.1_38 and lcl_NC_003119.8_prot_YP_001381675.1_6 and lcl_NC_053046.1_prot_XP_003610706.1_111 and PSAO [At1g08380] and lcl_NC_053042.1_prot_XP_013466249.1_1100 and PSAF [At1g31330] and PSAH2 [At1g52230] and PSAG [At1g55670] and PSI-P [At2g46820] and PSAL [At4g12800] and PSAE-1 [At4g28750] and PSAN [At5g64040]) or ((lcl_NC_003119.8_prot_YP_001381735.1_65 or lcl_NC_053044.1_prot_XP_039688202.1_1132 or lcl_NC_053045.1_prot_XP_039688971.1_1301) and (lcl_NC_003119.8_prot_YP_001381736.1_66 or lcl_NC_053044.1_prot_XP_039688201.1_1131 or lcl_NC_053045.1_prot_XP_039688970.1_1300 or lcl_NC_053048.1_prot_XP_039683982.1_1212) and lcl_NC_003119.8_prot_YP_001381717.1_47 and lcl_NC_003119.8_prot_YP_001381708.1_38 and lcl_NC_003119.8_prot_YP_001381675.1_6 and PSAO [At1g08380] and lcl_NC_053042.1_prot_XP_013466249.1_1100 and PSAF [At1g31330] and PSAH2 [At1g52230] and PSAG [At1g55670] and PSAE-2 [At2g20260] and PSI-P [At2g46820] and lcl_NC_053046.1_prot_XP_003610706.1_111 and PSAL [At4g12800] and PSAN [At5g64040]) or ((lcl_NC_003119.8_prot_YP_001381735.1_65 or lcl_NC_053044.1_prot_XP_039688202.1_1132 or lcl_NC_053045.1_prot_XP_039688971.1_1301) and (lcl_NC_003119.8_prot_YP_001381736.1_66 or lcl_NC_053044.1_prot_XP_039688201.1_1131 or lcl_NC_053045.1_prot_XP_039688970.1_1300 or lcl_NC_053048.1_prot_XP_039683982.1_1212) and lcl_NC_003119.8_prot_YP_001381717.1_47 and lcl_NC_003119.8_prot_YP_001381708.1_38 and lcl_NC_003119.8_prot_YP_001381675.1_6 and lcl_NC_053046.1_prot_XP_003610706.1_111 and PSAO [At1g08380] and lcl_NC_053042.1_prot_XP_013466249.1_1100 and PSAF [At1g31330] and PSAG [At1g55670] and PSI-P [At2g46820] and PSAH-1 [At3g16140] and PSAL [At4g12800] and PSAE-1 [At4g28750] and PSAN [At5g64040]) or ((lcl_NC_003119.8_prot_YP_001381735.1_65 or lcl_NC_053044.1_prot_XP_039688202.1_1132 or lcl_NC_053045.1_prot_XP_039688971.1_1301) and (lcl_NC_003119.8_prot_YP_001381736.1_66 or lcl_NC_053044.1_prot_XP_039688201.1_1131 or lcl_NC_053045.1_prot_XP_039688970.1_1300 or lcl_NC_053048.1_prot_XP_039683982.1_1212) and lcl_NC_003119.8_prot_YP_001381717.1_47 and lcl_NC_003119.8_prot_YP_001381708.1_38 and lcl_NC_003119.8_prot_YP_001381675.1_6 and PSAO [At1g08380] and lcl_NC_053042.1_prot_XP_013466249.1_1100 and PSAF [At1g31330] and PSAG [At1g55670] and PSAE-2 [At2g20260] and PSI-P [At2g46820] and PSAH-1 [At3g16140] and lcl_NC_053046.1_prot_XP_003610706.1_111 and PSAL [At4g12800] and PSAN [At5g64040]) or ((lcl_NC_003119.8_prot_YP_001381735.1_65 or lcl_NC_053044.1_prot_XP_039688202.1_1132 or lcl_NC_053045.1_prot_XP_039688971.1_1301) and (lcl_NC_003119.8_prot_YP_001381736.1_66 or lcl_NC_053044.1_prot_XP_039688201.1_1131 or lcl_NC_053045.1_prot_XP_039688970.1_1300 or lcl_NC_053048.1_prot_XP_039683982.1_1212) and lcl_NC_003119.8_prot_YP_001381717.1_47 and lcl_NC_003119.8_prot_YP_001381708.1_38 and lcl_NC_003119.8_prot_YP_001381675.1_6 and PSAO [At1g08380] and lcl_NC_053042.1_prot_XP_013466249.1_1100 and PSAF [At1g31330] and PSAH2 [At1g52230] and PSAG [At1g55670] and PSI-P [At2g46820] and lcl_NC_053046.1_prot_XP_003610706.1_111 and PSAL [At4g12800] and PSAE-1 [At4g28750] and PSAN [At5g64040]) or ((lcl_NC_003119.8_prot_YP_001381735.1_65 or lcl_NC_053044.1_prot_XP_039688202.1_1132 or lcl_NC_053045.1_prot_XP_039688971.1_1301) and (lcl_NC_003119.8_prot_YP_001381736.1_66 or lcl_NC_053044.1_prot_XP_039688201.1_1131 or lcl_NC_053045.1_prot_XP_039688970.1_1300 or lcl_NC_053048.1_prot_XP_039683982.1_1212) and lcl_NC_003119.8_prot_YP_001381717.1_47 and lcl_NC_003119.8_prot_YP_001381708.1_38 and lcl_NC_003119.8_prot_YP_001381675.1_6 and PSAO [At1g08380] and lcl_NC_053042.1_prot_XP_013466249.1_1100 and PSAF [At1g31330] and PSAG [At1g55670] and PSI-P [At2g46820] and PSAH-1 [At3g16140] and lcl_NC_053046.1_prot_XP_003610706.1_111 and PSAL [At4g12800] and PSAE-1 [At4g28750] and PSAN [At5g64040])

6. photosystem I, EC 1.97.1.12
   Oxidized ferredoxin + Photon + Reduced plastocyanin => Reduced ferredoxin + Oxidized plastocyanin  (chloroplast)
   Genes: ((lcl_NC_003119.8_prot_YP_001381735.1_65 or lcl_NC_053044.1_prot_XP_039688202.1_1132 or lcl_NC_053045.1_prot_XP_039688971.1_1301) and (lcl_NC_003119.8_prot_YP_001381736.1_66 or lcl_NC_053044.1_prot_XP_039688201.1_1131 or lcl_NC_053045.1_prot_XP_039688970.1_1300 or lcl_NC_053048.1_prot_XP_039683982.1_1212) and lcl_NC_003119.8_prot_YP_001381717.1_47 and lcl_NC_003119.8_prot_YP_001381708.1_38 and lcl_NC_003119.8_prot_YP_001381675.1_6 and lcl_NC_053046.1_prot_XP_003610706.1_111 and PSAO [At1g08380] and lcl_NC_053042.1_prot_XP_013466249.1_1100 and PSAF [At1g31330] and PSAH2 [At1g52230] and PSAG [At1g55670] and PSAE-2 [At2g20260] and PSI-P [At2g46820] and PSAL [At4g12800] and PSAN [At5g64040]) or ((lcl_NC_003119.8_prot_YP_001381735.1_65 or lcl_NC_053044.1_prot_XP_039688202.1_1132 or lcl_NC_053045.1_prot_XP_039688971.1_1301) and (lcl_NC_003119.8_prot_YP_001381736.1_66 or lcl_NC_053044.1_prot_XP_039688201.1_1131 or lcl_NC_053045.1_prot_XP_039688970.1_1300 or lcl_NC_053048.1_prot_XP_039683982.1_1212) and lcl_NC_003119.8_prot_YP_001381717.1_47 and lcl_NC_003119.8_prot_YP_001381708.1_38 and lcl_NC_003119.8_prot_YP_001381675.1_6 and lcl_NC_053046.1_prot_XP_003610706.1_111 and PSAO [At1g08380] and lcl_NC_053042.1_prot_XP_013466249.1_1100 and PSAF [At1g31330] and PSAG [At1g55670] and PSAE-2 [At2g20260] and PSI-P [At2g46820] and PSAH-1 [At3g16140] and PSAL [At4g12800] and PSAN [At5g64040]) or ((lcl_NC_003119.8_prot_YP_001381735.1_65 or lcl_NC_053044.1_prot_XP_039688202.1_1132 or lcl_NC_053045.1_prot_XP_039688971.1_1301) and (lcl_NC_003119.8_prot_YP_001381736.1_66 or lcl_NC_053044.1_prot_XP_039688201.1_1131 or lcl_NC_053045.1_prot_XP_039688970.1_1300 or lcl_NC_053048.1_prot_XP_039683982.1_1212) and lcl_NC_003119.8_prot_YP_001381717.1_47 and lcl_NC_003119.8_prot_YP_001381708.1_38 and lcl_NC_003119.8_prot_YP_001381675.1_6 and lcl_NC_053046.1_prot_XP_003610706.1_111 and PSAO [At1g08380] and lcl_NC_053042.1_prot_XP_013466249.1_1100 and PSAF [At1g31330] and PSAH2 [At1g52230] and PSAG [At1g55670] and PSI-P [At2g46820] and PSAL [At4g12800] and PSAE-1 [At4g28750] and PSAN [At5g64040]) or ((lcl_NC_003119.8_prot_YP_001381735.1_65 or lcl_NC_053044.1_prot_XP_039688202.1_1132 or lcl_NC_053045.1_prot_XP_039688971.1_1301) and (lcl_NC_003119.8_prot_YP_001381736.1_66 or lcl_NC_053044.1_prot_XP_039688201.1_1131 or lcl_NC_053045.1_prot_XP_039688970.1_1300 or lcl_NC_053048.1_prot_XP_039683982.1_1212) and lcl_NC_003119.8_prot_YP_001381717.1_47 and lcl_NC_003119.8_prot_YP_001381708.1_38 and lcl_NC_003119.8_prot_YP_001381675.1_6 and PSAO [At1g08380] and lcl_NC_053042.1_prot_XP_013466249.1_1100 and PSAF [At1g31330] and PSAH2 [At1g52230] and PSAG [At1g55670] and PSAE-2 [At2g20260] and PSI-P [At2g46820] and lcl_NC_053046.1_prot_XP_003610706.1_111 and PSAL [At4g12800] and PSAN [At5g64040]) or ((lcl_NC_003119.8_prot_YP_001381735.1_65 or lcl_NC_053044.1_prot_XP_039688202.1_1132 or lcl_NC_053045.1_prot_XP_039688971.1_1301) and (lcl_NC_003119.8_prot_YP_001381736.1_66 or lcl_NC_053044.1_prot_XP_039688201.1_1131 or lcl_NC_053045.1_prot_XP_039688970.1_1300 or lcl_NC_053048.1_prot_XP_039683982.1_1212) and lcl_NC_003119.8_prot_YP_001381717.1_47 and lcl_NC_003119.8_prot_YP_001381708.1_38 and lcl_NC_003119.8_prot_YP_001381675.1_6 and lcl_NC_053046.1_prot_XP_003610706.1_111 and PSAO [At1g08380] and lcl_NC_053042.1_prot_XP_013466249.1_1100 and PSAF [At1g31330] and PSAG [At1g55670] and PSI-P [At2g46820] and PSAH-1 [At3g16140] and PSAL [At4g12800] and PSAE-1 [At4g28750] and PSAN [At5g64040]) or ((lcl_NC_003119.8_prot_YP_001381735.1_65 or lcl_NC_053044.1_prot_XP_039688202.1_1132 or lcl_NC_053045.1_prot_XP_039688971.1_1301) and (lcl_NC_003119.8_prot_YP_001381736.1_66 or lcl_NC_053044.1_prot_XP_039688201.1_1131 or lcl_NC_053045.1_prot_XP_039688970.1_1300 or lcl_NC_053048.1_prot_XP_039683982.1_1212) and lcl_NC_003119.8_prot_YP_001381717.1_47 and lcl_NC_003119.8_prot_YP_001381708.1_38 and lcl_NC_003119.8_prot_YP_001381675.1_6 and PSAO [At1g08380] and lcl_NC_053042.1_prot_XP_013466249.1_1100 and PSAF [At1g31330] and PSAG [At1g55670] and PSAE-2 [At2g20260] and PSI-P [At2g46820] and PSAH-1 [At3g16140] and lcl_NC_053046.1_prot_XP_003610706.1_111 and PSAL [At4g12800] and PSAN [At5g64040]) or ((lcl_NC_003119.8_prot_YP_001381735.1_65 or lcl_NC_053044.1_prot_XP_039688202.1_1132 or lcl_NC_053045.1_prot_XP_039688971.1_1301) and (lcl_NC_003119.8_prot_YP_001381736.1_66 or lcl_NC_053044.1_prot_XP_039688201.1_1131 or lcl_NC_053045.1_prot_XP_039688970.1_1300 or lcl_NC_053048.1_prot_XP_039683982.1_1212) and lcl_NC_003119.8_prot_YP_001381717.1_47 and lcl_NC_003119.8_prot_YP_001381708.1_38 and lcl_NC_003119.8_prot_YP_001381675.1_6 and PSAO [At1g08380] and lcl_NC_053042.1_prot_XP_013466249.1_1100 and PSAF [At1g31330] and PSAH2 [At1g52230] and PSAG [At1g55670] and PSI-P [At2g46820] and lcl_NC_053046.1_prot_XP_003610706.1_111 and PSAL [At4g12800] and PSAE-1 [At4g28750] and PSAN [At5g64040]) or ((lcl_NC_003119.8_prot_YP_001381735.1_65 or lcl_NC_053044.1_prot_XP_039688202.1_1132 or lcl_NC_053045.1_prot_XP_039688971.1_1301) and (lcl_NC_003119.8_prot_YP_001381736.1_66 or lcl_NC_053044.1_prot_XP_039688201.1_1131 or lcl_NC_053045.1_prot_XP_039688970.1_1300 or lcl_NC_053048.1_prot_XP_039683982.1_1212) and lcl_NC_003119.8_prot_YP_001381717.1_47 and lcl_NC_003119.8_prot_YP_001381708.1_38 and lcl_NC_003119.8_prot_YP_001381675.1_6 and PSAO [At1g08380] and lcl_NC_053042.1_prot_XP_013466249.1_1100 and PSAF [At1g31330] and PSAG [At1g55670] and PSI-P [At2g46820] and PSAH-1 [At3g16140] and lcl_NC_053046.1_prot_XP_003610706.1_111 and PSAL [At4g12800] and PSAE-1 [At4g28750] and PSAN [At5g64040])

7. rxn02280, EC 1.11.1.11
   2 Monodehydroascorbate <=> Ascorbate + Dehydroascorbate  (chloroplast)
   Genes: LOC11414804

8. L-ascorbate peroxidase, EC 1.11.1.11
   Hydrogen peroxide + 2 Ascorbate => 2 H2O, water + 2 Monodehydroascorbate  (chloroplast)
   Genes: LOC11414804

Genes: LOC25502104, LOC11406426, LOC25483199, LOC25489595, LOC11414804, lcl_NC_003119.8_prot_YP_001381735.1_65, lcl_NC_053044.1_prot_XP_039688202.1_1132, lcl_NC_053045.1_prot_XP_039688971.1_1301, lcl_NC_003119.8_prot_YP_001381736.1_66, lcl_NC_053044.1_prot_XP_039688201.1_1131, lcl_NC_053045.1_prot_XP_039688970.1_1300, lcl_NC_053048.1_prot_XP_039683982.1_1212, lcl_NC_003119.8_prot_YP_001381717.1_47, lcl_NC_003119.8_prot_YP_001381708.1_38, lcl_NC_003119.8_prot_YP_001381675.1_6, lcl_NC_053046.1_prot_XP_003610706.1_111, PSAO, lcl_NC_053042.1_prot_XP_013466249.1_1100, PSAF, PSAH2, PSAG, PSAE-2, PSI-P, PSAL, PSAN, PSAH-1, PSAE-1, lcl_NC_003119.8_prot_YP_001381746.1_76, lcl_NC_053045.1_prot_XP_039688978.1_1295, lcl_NC_053047.1_prot_XP_039691191.1_1414, lcl_NC_053048.1_prot_XP_039683986.1_644, lcl_NC_003119.8_prot_YP_001381719.1_49, lcl_NC_003119.8_prot_YP_001381720.1_50, lcl_NC_003119.8_prot_YP_001381730.1_60, lcl_NC_003119.8_prot_YP_001381731.1_61, lcl_NC_003119.8_prot_YP_001381732.2_62, lcl_NC_053049.1_prot_XP_039685305.1_514, lcl_NC_003119.8_prot_YP_001381733.1_63, lcl_NC_003119.8_prot_YP_001381714.1_44, lcl_NC_003119.8_prot_YP_001381713.2_43, lcl_NC_003119.8_prot_YP_001381712.1_42, lcl_NC_003119.8_prot_YP_001381711.1_41, lcl_NC_003119.8_prot_YP_001381703.1_33, lcl_NC_053045.1_prot_XP_039689495.1_1283, lcl_NC_003119.8_prot_YP_001381702.1_32, lcl_NC_003119.8_prot_YP_001381701.1_31, lcl_NC_003119.8_prot_YP_001381700.1_30, PSBP-1, NPQ4, PSBY, PSBR, PSBX, PSBW, PSBTN, PSBO2, PSBQ-2, PSBQA, PSBO1

Subsystem: Water-water cycle